One subsystem of bin43.fa_assembly.RAST.mdl (vicru93/Community-scale-metabolic-modelling-in-AD), a genome-scale metabolic model of an organism or community that the file does not name: 11 reactions and 21 genes.
The model file names no subsystems; reactions are grouped by the subsystem or pathway that their identifiers have in BiGG, VMH, KEGG or MetaCyc, so a group may be only a fragment of its pathway.

1. N-acetylmuramate 6-phosphate hydro-lyase (N-acetyl-D-glucosamine 6-phosphate forming), EC 4.2.1.126
   H2O + MurNAc 6-phosphate <=> H+ + D-Lactate + N-Acetyl-D-glucosamine 6-phosphate  (cytosol)
   Genes: bin43.fa_assembly.RAST.CDS.529 and bin43.fa_assembly.RAST.CDS.795
   KEGG R08555; MetaNetX MNXR95273

2. N-Acetyl-D-glucosamine-6-phosphate amidohydrolase, EC 3.5.1.25
   H2O + N-Acetyl-D-glucosamine 6-phosphate <=> Acetate + D-Glucosamine phosphate  (cytosol)
   Genes: bin43.fa_assembly.RAST.CDS.390_mRNA and bin43.fa_assembly.RAST.CDS.390
   Rhea 22937, 22939; KEGG R02059; MetaNetX MNXR95528

3. D-glucosamine-6-phosphate aminohydrolase (ketol isomerizing), EC 3.5.99.6
   H2O + D-Glucosamine phosphate => NH3 + D-fructose-6-phosphate  (cytosol)
   Genes: bin43.fa_assembly.RAST.CDS.786 and bin43.fa_assembly.RAST.CDS.786_mRNA
   KEGG R00765; MetaNetX MNXR138459

4. N-Acetyl-D-glucosamine 6-phosphate 2-epimerase, EC 5.1.3.9
   N-Acetyl-D-glucosamine 6-phosphate <=> N-Acetylmannosamine 6-phosphate  (cytosol)
   Genes: bin43.fa_assembly.RAST.CDS.168 and bin43.fa_assembly.RAST.CDS.168_mRNA
   Rhea 25259, 25260; KEGG R02087; MetaNetX MNXR95804

5. N-Acetyl-D-glucosamine 1-phosphate 1,6-phosphomutase, EC 5.4.2.3
   N-Acetyl-D-glucosamine 6-phosphate => N-Acetyl-D-glucosamine1-phosphate  (cytosol)
   KEGG R08193; MetaNetX MNXR111765, MNXR137995

6. UTP:N-acetyl-alpha-D-glucosamine-1-phosphate uridylyltransferase, EC 2.7.7.23
   UTP + N-Acetyl-D-glucosamine1-phosphate => PPi + UDP-N-acetylglucosamine  (cytosol)
   Genes: bin43.fa_assembly.RAST.CDS.1459
   Rhea 13512, 13510; KEGG R00416; MetaNetX MNXR106519, MNXR138899

7. Phosphoenolpyruvate:UDP-N-acetyl-D-glucosamine 1-carboxyvinyl-transferase, EC 2.5.1.7
   UDP-N-acetylglucosamine + Phosphoenolpyruvate => Phosphate + UDP-N-acetylglucosamine enolpyruvate  (cytosol)
   Genes: bin43.fa_assembly.RAST.CDS.1336_mRNA and bin43.fa_assembly.RAST.CDS.1336
   Rhea 18682, 18684; KEGG R00660; MetaNetX MNXR105032

8. UDP-N-acetylmuramate:NADP+ oxidoreductase, EC 1.3.1.98, 1.1.1.158
   NADP + UDP-MurNAc <=> NADPH + H+ + UDP-N-acetylglucosamine enolpyruvate  (cytosol)
   Genes: (bin43.fa_assembly.RAST.CDS.1363 and bin43.fa_assembly.RAST.CDS.1363_mRNA) or bin43.fa_assembly.RAST.CDS.1363
   Rhea 12250, 12251; KEGG R03192; MetaNetX MNXR105041, MNXR141027

9. ATP:N-acyl-D-mannosamine 6-phosphotransferase, EC 2.7.1.60
   ATP + N-Acetyl-D-mannosamine => ADP + H+ + N-Acetylmannosamine 6-phosphate  (cytosol)
   Genes: bin43.fa_assembly.RAST.CDS.1373_mRNA and bin43.fa_assembly.RAST.CDS.1373 and bin43.fa_assembly.RAST.CDS.1266 and bin43.fa_assembly.RAST.CDS.1266_mRNA
   Rhea 25256, 25254; KEGG R02705; MetaNetX MNXR95805

10. chitobiose N-acetylglucosaminohydrolase, EC 3.2.1.52
   H2O + Chitobiose => 2 N-Acetyl-D-glucosamine  (cytosol)
   Genes: (bin43.fa_assembly.RAST.CDS.773 and bin43.fa_assembly.RAST.CDS.773_mRNA) or (bin43.fa_assembly.RAST.CDS.785 and bin43.fa_assembly.RAST.CDS.785_mRNA)
   Rhea 30674; KEGG R00022; MetaNetX MNXR95628

11. Acetyl-CoA:D-glucosamine-1-phosphate N-acetyltransferase, EC 2.3.1.157
   Acetyl-CoA + D-Glucosamine1-phosphate => CoA + H+ + N-Acetyl-D-glucosamine1-phosphate  (cytosol)
   Genes: bin43.fa_assembly.RAST.CDS.1459
   Rhea 13728; KEGG R05332; MetaNetX MNXR138455, MNXR109490

Subsystem: Amino sugar and nucleotide sugar metabolism